One subsystem of agita_genomic (mishakula-group/Dechloromonas_agitata_GSM), a genome-scale metabolic model of an organism or community that the file does not name: 3 reactions and 1 gene.

1. UDPglucose 4-epimerase, EC 5.1.3.2
   UDP-glucose-c0 <=> UDP-galactose-c0  (cytosol)
   Genes: NZ_KI912532_1_1341163_1342161

2. UDP-N-acetyl-D-glucosamine 4-epimerase, EC 5.1.3.7
   UDP-N-acetylglucosamine-c0 <=> UDP-N-acetyl-D-galactosamine-c0  (cytosol)
   Genes: NZ_KI912532_1_1341163_1342161

3. dTDPglucose 4-epimerase, EC 5.1.3.2
   dTDPglucose-c0 <=> dTDP-galactose  (cytosol)
   Genes: NZ_KI912532_1_1341163_1342161

Subsystem: mycolyl-arabinogalactan-peptidoglycan complex biosynthesis